One subsystem of P. pastoris model iMT1026 v3 (Ampholyt/ppa-yli-comparison), a genome-scale metabolic model of Komagataella phaffii GS115: 8 reactions.

reaction | equation | compartment | EC | gene rule | PMID
Phospholipid composition (mmol/mmol) | 0.5066 Phosphatidylcholine, yeast-specific + 0.0246 Phosphatidate, yeast-specific + 0.0645 phosphatidylserine, yeast-specific + 0.0617 phosphatidyl-1D-myo-inositol, yeast-specific + 0.3287 phosphatidylethanolamine, yeast-specific + 0.0138 Cardiolipin, yeast-specific → PHOSPHOLIPID | cytosol | - | - | -
Biomass composition (g/g) | 71.98 H2O + 71.98 ATP + 0.062 Lipids + 0.37 Protein + 0.369 Carbohydrates + 0.066 RNA + 0.0013 DNA + Cofactors and small molecules → 71.98 H+ + 71.98 Phosphate + 71.98 ADP + Biomass | cytosol | - | - | - Closed in the default model.
Biomass composition 80:20 (g/g) | 104.7 H2O + 104.7 ATP + 0.088 Lipids + 0.349 Protein + 0.359 Carbohydrates + 0.05 RNA + 0.001 DNA + Cofactors and small molecules → 104.7 H+ + 104.7 Phosphate + 104.7 ADP + Biomass | cytosol | - | - | - Closed in the default model.
Biomass composition 60:40 (g/g) | 125.65 H2O + 94.71 ATP + 0.065 Lipids + 0.378 Protein + 0.304 Carbohydrates + 0.053 RNA + 0.0015 DNA + Cofactors and small molecules → 94.71 H+ + 94.71 Phosphate + 94.71 ADP + Biomass | cytosol | - | - | - Closed in the default model.
Biomass composition 40:60 (g/g) | 21.067 H2O + 125.65 ATP + 0.073 Lipids + 0.427 Protein + 0.291 Carbohydrates + 0.045 RNA + 0.0029 DNA + Cofactors and small molecules → 125.65 H+ + 125.65 Phosphate + 125.65 ADP + Biomass | cytosol | - | - | - Closed in the default model.
Biomass composition 80:20 (g/g) | 69.79 H2O + 69.79 ATP + 0.016 Lipids + 0.385 Protein + 0.388 Carbohydrates + 0.069 RNA + 0.0013 DNA + Cofactors and small molecules → 69.79 H+ + 69.79 Phosphate + 69.79 ADP + Biomass | cytosol | - | - | - Closed in the default model.
Biomass composition 60:40 (g/g) | 90.8 H2O + 90.8 ATP + 0.019 Lipids + 0.421 Protein + 0.371 Carbohydrates + 0.063 RNA + 0.0017 DNA + Cofactors and small molecules → 90.8 H+ + 90.8 Phosphate + 90.8 ADP + Biomass | cytosol | - | - | - Closed in the default model.
Biomass composition 40:60 (g/g) | 89.69 H2O + 89.69 ATP + 0.057 Lipids + 0.368 Protein + 0.33 Carbohydrates + 0.065 RNA + 0.0019 DNA + Cofactors and small molecules → 89.69 H+ + 89.69 Phosphate + 89.69 ADP + Biomass | cytosol | - | - | - Closed in the default model.

Subsystem: Biomass composition